One subsystem of AGORA2 Tyzzerella nov ERR171258, a genome-scale metabolic model of Tyzzerella nov ERR171258, version 2.01: 3 reactions and 4 genes.

reaction | equation | compartment | EC | gene rule | PMID
prephenate dehydrogenase | NAD+ + Prephenate => 3-(4-hydroxyphenyl)pyruvate + CO2 + NADH | cytosol | 1.3.1.12 | ERR171258.contigs.RAST.CDS.974 | -
Tyrosine Transaminase | 2-Oxoglutarate + L-tyrosine <=> 3-(4-hydroxyphenyl)pyruvate + L-glutamate | cytosol | 2.6.1.1, 2.6.1.5, 2.6.1.57, 2.6.1.9 | (ERR171258.contigs.RAST.CDS.2155 or ERR171258.contigs.RAST.CDS.2233) or ERR171258.contigs.RAST.CDS.2233 or (unknown gene and ERR171258.contigs.RAST.CDS.2234) | -
PrephenateNADP+ oxidoreductase(decarboxylating) | NADP+ + Prephenate => 3-(4-hydroxyphenyl)pyruvate + CO2 + NADPH | cytosol | 1.3.1.13 | ERR171258.contigs.RAST.CDS.974 | -

Genes: ERR171258.contigs.RAST.CDS.974, ERR171258.contigs.RAST.CDS.2155, ERR171258.contigs.RAST.CDS.2233, ERR171258.contigs.RAST.CDS.2234

Subsystem: Tyrosine metabolism